# Cardiolipin Biosynthesis CL(16:0/16:0/18:1(11Z)/16:0) (SMP0026984, PW027861)

Organism: Homo sapiens
Category: Metabolite Pathway / Metabolic

## Reactions
1. NADH + Dihydroxyacetone phosphate + Hydrogen Ion => NAD + Glycerol 3-phosphate; catalysed by Glycerol-3-phosphate dehydrogenase [NAD(+)], cytoplasmic (GPD1)
2. Palmityl-CoA + Glycerol 3-phosphate => Coenzyme A + LPA(16:0/0:0); catalysed by Glycerol-3-phosphate acyltransferase 1, mitochondrial (GPAM)
3. Palmityl-CoA + LPA(16:0/0:0) => Coenzyme A + PA(16:0/16:0); catalysed by 1-acyl-sn-glycerol-3-phosphate acyltransferase epsilon (AGPAT5)
4. Cytidine triphosphate + PA(16:0/16:0) => Pyrophosphate + CDP-DG(16:0/16:0); catalysed by Phosphatidate cytidylyltransferase 2 (CDS2); EC 2.7.7.41
5. Glycerol 3-phosphate + CDP-DG(16:0/16:0) => Cytidine monophosphate + PGP(16:0/16:0); catalysed by CDP-diacylglycerol--glycerol-3-phosphate 3-phosphatidyltransferase, mitochondrial (PGS1); EC 2.7.8.5
6. Water + PGP(16:0/16:0) => PG(16:0/16:0) + Phosphate; catalysed by Phosphatidylglycerophosphatase and protein-tyrosine phosphatase 1 (PTPMT1)
7. CDP-DG(18:1(11Z)/16:0) + PG(16:0/16:0) => Cytidine monophosphate + CL(16:0/16:0/18:1(11Z)/16:0); catalysed by Cardiolipin synthase (CRLS1)

## Linked pathways
Glycolysis via Dihydroxyacetone phosphate

## Proteins
Phosphatidate cytidylyltransferase 2 (CDS2, O95674); Cardiolipin synthase (CRLS1, Q9UJA2); CDP-diacylglycerol--glycerol-3-phosphate 3-phosphatidyltransferase, mitochondrial (PGS1, Q32NB8); Glycerol-3-phosphate acyltransferase 1, mitochondrial (GPAM, Q9HCL2); Glycerol-3-phosphate dehydrogenase [NAD(+)], cytoplasmic (GPD1, P21695); Phosphatidylglycerophosphatase and protein-tyrosine phosphatase 1 (PTPMT1, Q8WUK0); 1-acyl-sn-glycerol-3-phosphate acyltransferase epsilon (AGPAT5, Q9NUQ2)

## Metabolites
CDP-DG(16:0/16:0); CDP-DG(18:1(11Z)/16:0); CL(16:0/16:0/18:1(11Z)/16:0); Coenzyme A; Cytidine monophosphate; Cytidine triphosphate; Dihydroxyacetone phosphate; Glycerol 3-phosphate; Hydrogen Ion; LPA(16:0/0:0); NAD; NADH; PA(16:0/16:0); PG(16:0/16:0); PGP(16:0/16:0); Palmityl-CoA; Phosphate; Pyrophosphate; Water

## Summary
Cardiolipin (CL) is an important component of the inner mitochondrial membrane where it constitutes about 20% of the total lipid composition. It is essential for the optimal function of numerous enzymes that are involved in mitochondrial energy metabolism. (Wikipedia) Cardiolipin biosynthesis occurs mainly in the mitochondria, but there also exists an alternative synthesis route for CDP-diacylglycerol that takes place in the endoplasmic reticulum. This second route may supplement this pathway. All membrane-localized enzymes are coloured dark green in the image. First, dihydroxyacetone phosphate (or glycerone phosphate) from glycolysis is used by the cytosolic enzyme glycerol-3-phosphate dehydrogenase [NAD(+)] to synthesize sn-glycerol 3-phosphate. Second, the mitochondrial outer membrane enzyme glycerol-3-phosphate acyltransferase esterifies an acyl-group to the sn-1 position of sn-glycerol 3-phosphate to form 1-acyl-sn-glycerol 3-phosphate (lysophosphatidic acid or LPA). Third, the enzyme 1-acyl-sn-glycerol-3-phosphate acyltransferase converts LPA into phosphatidic acid (PA or 1,2-diacyl-sn-glycerol 3-phosphate) by esterifying an acyl-group to the sn-2 position of the glycerol backbone. PA is then transferred to the inner mitochondrial membrane to continue cardiolipin synthesis. Fourth, magnesium-dependent phosphatidate cytidylyltransferase catalyzes the conversion of PA into CDP-diacylglycerol. Fifth, CDP-diacylglycerol--glycerol-3-phosphate 3-phosphatidyltransferase synthesizes phosphatidylglycerophosphate (PGP). Sixth, phosphatidylglycerophosphatase and protein-tyrosine phosphatase dephosphorylates PGP to form phosphatidylglycerol (PG). Last, cardiolipin synthase catalyzes the synthesis of cardiolipin by transferring a phosphatidyl group from a second CDP-diacylglycerol to PG. It requires a divalent metal cation cofactor.

## References
PMID 16678169, PMID 21173190, PMID 22409430, PMID 18238778, PMID 16460752, PMID 24549054, PMID 7772607, PMID 14702039, PMID 17974005